# Biosynthesis of various plant secondary metabolites - Escherichia coli B REL606
KEGG pathway ebr00999
Organism: Escherichia coli B REL606 (Prokaryotes > Bacteria > Enterobacteria > Escherichia)
Genes are placed on KEGG's reference pathway by orthology. The organism may not use every step.
Class: Metabolism > Biosynthesis of other secondary metabolites

Reactions:
L-Methionine => S-Adenosyl-L-methionine. Orthophosphate + Diphosphate + S-Adenosyl-L-methionine <=> ATP + L-Methionine + H2O (R00177, EC 2.5.1.6). Catalysed by S-adenosylmethionine synthetase: metK (ECB_02772).
cis-beta-D-Glucosyl-2-hydroxycinnamate => cis-2-Hydroxycinnamate. cis-beta-D-Glucosyl-2-hydroxycinnamate + H2O <=> cis-2-Hydroxycinnamate + D-Glucose (R04998, EC 3.2.1.21). Catalysed by beta-glucosidase: bglX (ECB_02062).
3-Dehydroshikimate => 3,5-Dehydroshikimate. 3-Dehydroshikimate + NADP+ <=> 3,5-Dehydroshikimate + NADPH + H+ (R12885, EC 1.1.1.25). Catalysed by shikimate dehydrogenase: aroE (ECB_03132).
